One subsystem of Lactobacillus spicheri DSM 15429 (Tjmoutinho/Lactobacillus), a genome-scale metabolic model of Levilactobacillus spicheri DSM 15429: 9 reactions and 9 genes.
The model file names no subsystems; reactions are grouped by the subsystem or pathway that their identifiers have in BiGG, VMH, KEGG or MetaCyc, so a group may be only a fragment of its pathway.

1. ATP:(R)-mevalonate 5-phosphotransferase, EC 2.7.1.36
   ATP + Mevalonic acid <=> ADP + H+ + 5-phosphomevalonate  (cytosol)
   Genes: 1423805_._4_._peg_._2513 or 1423805_._4_._peg_._1177

2. ATP:(R)-5-phosphomevalonate phosphotransferase, EC 2.7.4.2
   ATP + H+ + 5-phosphomevalonate <=> ADP + 5-diphosphomevalonate  (cytosol)
   Genes: 1423805_._4_._peg_._2515

3. ATP:(R)-5-diphosphomevalonate carboxy-lyase (adding ATP; isopentenyl-diphosphate-forming), EC 4.1.1.33
   ATP + 5-diphosphomevalonate => ADP + Phosphate + CO2 + Isopentenyldiphosphate  (cytosol)
   Genes: 1423805_._4_._peg_._2514

4. trans,trans-Farnesyl-diphosphate:isopentenyl-diphosphate farnesyltranstransferase, EC 2.5.1.29
   Isopentenyldiphosphate + Farnesyldiphosphate => PPi + H+ + Geranylgeranyl diphosphate  (cytosol)
   Genes: 1423805_._4_._peg_._1432

5. Isopentenyl-diphosphate delta3-delta2-isomerase, EC 5.3.3.2
   Isopentenyldiphosphate <=> DMAPP  (cytosol)
   Genes: 1423805_._4_._peg_._2516

6. Dimethylallyl-diphosphate:isopentenyl-diphosphate, EC 2.5.1.1
   Isopentenyldiphosphate + DMAPP => PPi + H+ + Geranyldiphosphate  (cytosol)
   Genes: 1423805_._4_._peg_._624

7. Geranyl-diphosphate:isopentenyl-diphosphate geranyltrans-transferase, EC 2.5.1.10
   Isopentenyldiphosphate + Geranyldiphosphate => PPi + H+ + Farnesyldiphosphate  (cytosol)
   Genes: 1423805_._4_._peg_._624 or 1423805_._4_._peg_._624

8. Undecaprenyl diphosphate synthase, EC 2.5.1.31
   8 Isopentenyldiphosphate + Farnesyldiphosphate <=> 8 PPi + 8 H+ + Bactoprenyl diphosphate  (cytosol)
   Genes: 1423805_._4_._peg_._2225

9. (R)-Mevalonate:NAD+ oxidoreductase (CoA-acetylating), EC 1.1.1.88
   2 NAD + CoA + Mevalonic acid <=> 2 NADH + 2 H+ + HMG-CoA  (cytosol)
   Genes: 1423805_._4_._peg_._1878

Subsystem: Terpenoid backbone biosynthesis